One subsystem of P3_A12 (Mvgnu/glyclact), a genome-scale metabolic model of an organism or community that the file does not name: 14 reactions and 13 genes.
The model file names no subsystems; reactions are grouped by the subsystem or pathway that their identifiers have in BiGG, VMH, KEGG or MetaCyc, so a group may be only a fragment of its pathway.

1. Acetylornithine deacetylase, EC 3.5.1.14, 3.5.1.16
   N2-Acetyl-L-ornithine + H2O -> Acetate + L Ornithine  (cytosol)
   Genes: GMKJHAEL_01870

2. Ornithine carbamoyltransferase, EC 2.1.3.3
   Carbamoyl phosphate + L Ornithine <-> L-Citrulline + H+ + Phosphate  (cytosol)
   Genes: GMKJHAEL_01132 or GMKJHAEL_01458

3. Ornithine transacetylase, EC 2.3.1.35
   N2-Acetyl-L-ornithine + L-Glutamate <-> N-Acetyl-L-glutamate + L Ornithine  (cytosol)
   Genes: GMKJHAEL_01461

4. Tetrahydrodipicolinate acetyltransferase, EC 2.3.1.-, 2.3.1.89
   Acetyl-CoA + H2O + 2,3,4,5-Tetrahydrodipicolinate <-> N Acetyl L 2 amino 6 oxopimelate + CoA  (cytosol)
   Genes: GMKJHAEL_00203

5. 3 hydroxyisobutyrate dehydrogenase
   3-Hydroxy-2-methylpropanoate + NAD+ -> 2-Methyl-3-oxopropanoate + H+ + NADH  (cytosol)
   Genes: GMKJHAEL_02026

6. Imidazole glycerol 3 phosphate synthase, EC 2.4.2.-, 4.1.3.-
   L-Glutamine + 5-[(5-phospho-1-deoxyribulos-1-ylamino)methylideneamino]-1-(5-phosphoribosyl)imidazole-4-carboxamide -> 5-Amino-1-(5-Phospho-D-ribosyl)imidazole-4-carboxamide + D-erythro-1-(Imidazol-4-yl)glycerol 3-phosphate + L-Glutamate + H+  (cytosol)
   Genes: GMKJHAEL_00584 and GMKJHAEL_00586

7. Imidazoleglycerol phosphate dehydratase, EC 4.2.1.19
   D-erythro-1-(Imidazol-4-yl)glycerol 3-phosphate -> H2O + 3-(Imidazol-4-yl)-2-oxopropyl phosphate  (cytosol)
   Genes: GMKJHAEL_00588

8. Histidinol phosphate transaminase, EC 2.6.1.9
   L-Glutamate + 3-(Imidazol-4-yl)-2-oxopropyl phosphate <-> 2-Oxoglutarate + L-Histidinol phosphate  (cytosol)
   Genes: GMKJHAEL_00593

9. Phosphoribosyl AMP cyclohydrolase, EC 3.5.4.19
   H2O + 1-(5-Phosphoribosyl)-AMP -> 1-(5-Phosphoribosyl)-5-[(5-phosphoribosylamino)methylideneamino]imidazole-4-carboxamide  (cytosol)
   Genes: GMKJHAEL_00583

10. Sulfinoalanine decarboxylase, EC 4.1.1.15, 4.1.1.29
   L-Cysteate + H+ -> CO2 + Taurine  (cytosol)

11. L methionine R oxide reductase  trdrd
   L methionine R oxide + Reduced thioredoxin -> H2O + L-Methionine + Oxidized thioredoxin  (cytosol)
   Genes: GMKJHAEL_00299

12. L methionine R oxide  H2O2
   Hydrogen peroxide + L-Methionine -> H2O + L methionine R oxide  (cytosol)
   Genes: GMKJHAEL_00299

13. L methionine S oxide reductase  H2O2
   Hydrogen peroxide + L-Methionine -> H2O + L Methionine S oxide  (cytosol)
   Genes: GMKJHAEL_01102

14. L methionine S oxide reductase  trdrd, EC 1.8.4.13, 1.8.4.14
   L Methionine S oxide + Reduced thioredoxin -> H2O + L-Methionine + Oxidized thioredoxin  (cytosol)
   Genes: GMKJHAEL_00299 or GMKJHAEL_01102

Subsystem: Amino acids and related molecules